One subsystem of B22L (wtscott31/megasphaera-mjr8396c-gem), a genome-scale metabolic model of an organism or community that the file does not name: 31 reactions and 1 gene.

1. Galactosylglycerol galactohydrolase, EC 3.2.1.22
   H2O + Galactosylglycerol => Glycerol + Galactose  (cytosol)
   Genes: NZ_CP007443_1_1696

2. 3-O-alpha-D-Galactosyl-1D-myo-inositol galactohydrolase, EC 3.2.1.22
   H2O + Galactinol => Galactose + L-Inositol  (cytosol)
   Genes: NZ_CP007443_1_1696

3. Epimelibiose galactohydrolase, EC 3.2.1.22
   H2O + Epimelibiose => Galactose + D-Mannose  (cytosol)
   Genes: NZ_CP007443_1_1696

4. Melibiitol galactohydrolase, EC 3.2.1.22
   H2O + Melibiitol => Sorbitol + Galactose  (cytosol)
   Genes: NZ_CP007443_1_1696

5. D-Galactosyl-D-galactosyl-D-glucosyl-N-acylsphingosine, EC 3.2.1.22
   H2O + D-Galactosyl-D-galactosyl-D-glucosyl-N-acylsphingosine => Galactose + LacCer  (cytosol)
   Genes: NZ_CP007443_1_1696

6. a-galactosidase (stachyose), EC 3.2.1.22
   H2O + Stachyose => Galactose + Melitose  (cytosol)
   Genes: NZ_CP007443_1_1696

7. Raffinose galactohydrolase, EC 3.2.1.22
   H2O + Melitose => Sucrose + Galactose  (cytosol)
   Genes: NZ_CP007443_1_1696

8. Raffinose galactohydrolase, EC 3.2.1.22
   H2O + Melitose => Sucrose + beta D-Galactose  (cytosol)
   Genes: NZ_CP007443_1_1696

9. Raffinose galactohydrolase, EC 3.2.1.22
   H2O + Melitose => Sucrose + alpha-D-Galactose  (cytosol)
   Genes: NZ_CP007443_1_1696

10. alpha-galactosidase, putative / melibiase, putative / alpha-D-galactoside galactohydrolase, putative, EC 3.2.1.22
   H2O + Digalactosylceramide <=> Galactose + Cerebroside  (cytosol)
   Genes: NZ_CP007443_1_1696

11. alpha-galactosidase, putative / melibiase, putative / alpha-D-galactoside galactohydrolase, putative, EC 3.2.1.22
   H2O + DGDG <=> Galactose + MGDG  (cytosol)
   Genes: NZ_CP007443_1_1696

12. rxn03838, EC 3.2.1.22
   H2O + Manninotriose => Galactose + Melibiose  (cytosol)
   Genes: NZ_CP007443_1_1696

13. melibiose galactohydrolase, EC 3.2.1.22
   H2O + Melibiose => D-Glucose + Galactose  (cytosol)
   Genes: NZ_CP007443_1_1696

14. alpha-D-galactosidase, EC 3.2.1.22
   H2O + Melibiose => beta-D-Glucose + alpha-D-Galactose  (cytosol)
   Genes: NZ_CP007443_1_1696

15. melibiose galactohydrolase, EC 3.2.1.22
   H2O + Melibiose => ALPHA-D-GLUCOSE + alpha-D-Galactose  (cytosol)
   Genes: NZ_CP007443_1_1696

16. Digalactosylceramide galactohydrolase, EC 3.2.1.22
   H2O + Digalactosylceramide => Galactose + Cerebroside  (cytosol)
   Genes: NZ_CP007443_1_1696

17. Digalactosyl-diacylglycerol galactohydrolase, EC 3.2.1.22
   H2O + DGDG => Galactose + MGDG  (cytosol)
   Genes: NZ_CP007443_1_1696

18. Galactosylglycerol galactohydrolase, EC 3.2.1.22
   H2O + Galactosylglycerol => Glycerol + beta D-Galactose  (cytosol)
   Genes: NZ_CP007443_1_1696

19. Galactosylglycerol galactohydrolase, EC 3.2.1.22
   H2O + Galactosylglycerol => Glycerol + alpha-D-Galactose  (cytosol)
   Genes: NZ_CP007443_1_1696

20. 1-alpha-D-Galactosyl-myo-inositol galactohydrolase, EC 3.2.1.22
   H2O + Galactinol => L-Inositol + beta D-Galactose  (cytosol)
   Genes: NZ_CP007443_1_1696

21. 1-alpha-D-Galactosyl-myo-inositol galactohydrolase, EC 3.2.1.22
   H2O + Galactinol => L-Inositol + alpha-D-Galactose  (cytosol)
   Genes: NZ_CP007443_1_1696

22. Epimelibiose galactohydrolase, EC 3.2.1.22
   H2O + Epimelibiose => alpha-D-Galactose + ALPHA-D-MANNOSE  (cytosol)
   Genes: NZ_CP007443_1_1696

23. Melibiitol galactohydrolase, EC 3.2.1.22
   H2O + Melibiitol => Sorbitol + beta D-Galactose  (cytosol)
   Genes: NZ_CP007443_1_1696

24. Melibiitol galactohydrolase, EC 3.2.1.22
   H2O + Melibiitol => Sorbitol + alpha-D-Galactose  (cytosol)
   Genes: NZ_CP007443_1_1696

25. R03634, EC 3.2.1.22
   H2O + Stachyose => Melitose + beta D-Galactose  (cytosol)
   Genes: NZ_CP007443_1_1696

26. R03634, EC 3.2.1.22
   H2O + Stachyose => Melitose + alpha-D-Galactose  (cytosol)
   Genes: NZ_CP007443_1_1696

27. Digalactosylceramide galactohydrolase, EC 3.2.1.22
   H2O + Digalactosylceramide => beta D-Galactose + Cerebroside  (cytosol)
   Genes: NZ_CP007443_1_1696

28. Digalactosylceramide galactohydrolase, EC 3.2.1.22
   H2O + Digalactosylceramide => Cerebroside + alpha-D-Galactose  (cytosol)
   Genes: NZ_CP007443_1_1696

29. Digalactosyl-diacylglycerol galactohydrolase, EC 3.2.1.22
   H2O + 2,3-Di-O-acyl-1-O-(6-O-alpha-D-galactosyl-beta-D-galactosyl)-D- glycerol => beta D-Galactose + MGDG  (cytosol)
   Genes: NZ_CP007443_1_1696

30. Digalactosyl-diacylglycerol galactohydrolase, EC 3.2.1.22
   H2O + 2,3-Di-O-acyl-1-O-(6-O-alpha-D-galactosyl-beta-D-galactosyl)-D- glycerol => MGDG + alpha-D-Galactose  (cytosol)
   Genes: NZ_CP007443_1_1696

31. R05549, EC 3.2.1.22
   H2O + Manninotriose => Melibiose + alpha-D-Galactose  (cytosol)
   Genes: NZ_CP007443_1_1696

Subsystem: melibiose degradation